# Biosynthesis of nucleotide sugars - Nitratifractor salsuginis
KEGG pathway nsa01250
Organism: Nitratifractor salsuginis (Prokaryotes > Bacteria > Campylobacterota > Nitratifractor)
Projected from a reference pathway through KEGG orthologs, so not all of it need apply to this organism.
Class: Pathway map

[UDP-MurNAc biosynthesis, Fru-6P => UDP-MurNAc (module M00995, complete in this genome)]
(1) D-Fructose 6-phosphate => D-Glucosamine 6-phosphate. L-Glutamine + D-Fructose 6-phosphate <=> L-Glutamate + D-Glucosamine 6-phosphate (R00768, EC 2.6.1.16). Catalysed by glutamine---fructose-6-phosphate transaminase (isomerizing): Nitsa_0569.
(2) D-Glucosamine 6-phosphate => alpha-D-Glucosamine 1-phosphate. alpha-D-Glucosamine 1-phosphate <=> D-Glucosamine 6-phosphate (R02060, EC 5.4.2.10). Catalysed by phosphoglucosamine mutase: Nitsa_2089.
(3) alpha-D-Glucosamine 1-phosphate => N-Acetyl-alpha-D-glucosamine 1-phosphate. Acetyl-CoA + alpha-D-Glucosamine 1-phosphate <=> CoA + N-Acetyl-alpha-D-glucosamine 1-phosphate (R05332, EC 2.3.1.157). Catalysed by bifunctional UDP-N-acetylglucosamine pyrophosphorylase / glucosamine-1-phosphate N-acetyltransferase: Nitsa_0886.
(4) N-Acetyl-alpha-D-glucosamine 1-phosphate => UDP-N-acetyl-alpha-D-glucosamine. UTP + N-Acetyl-alpha-D-glucosamine 1-phosphate <=> Diphosphate + UDP-N-acetyl-alpha-D-glucosamine (R00416, EC 2.7.7.23). Catalysed by bifunctional UDP-N-acetylglucosamine pyrophosphorylase / glucosamine-1-phosphate N-acetyltransferase: Nitsa_0886.
(5) UDP-N-acetyl-alpha-D-glucosamine => UDP-N-acetyl-3-(1-carboxyvinyl)-D-glucosamine. Phosphoenolpyruvate + UDP-N-acetyl-alpha-D-glucosamine <=> UDP-N-acetyl-3-(1-carboxyvinyl)-D-glucosamine + Orthophosphate (R00660, EC 2.5.1.7). Catalysed by UDP-N-acetylglucosamine 1-carboxyvinyltransferase: Nitsa_1088.
(6) UDP-N-acetyl-3-(1-carboxyvinyl)-D-glucosamine => UDP-N-acetylmuramate. UDP-N-acetylmuramate + NAD+ <=> UDP-N-acetyl-3-(1-carboxyvinyl)-D-glucosamine + NADH + H+ (R03191, EC 1.3.1.98). Catalysed by UDP-N-acetylmuramate dehydrogenase: Nitsa_0195. Alternatively: UDP-N-acetylmuramate + NADP+ <=> UDP-N-acetyl-3-(1-carboxyvinyl)-D-glucosamine + NADPH + H+ (R03192, EC 1.3.1.98). Catalysed by UDP-N-acetylmuramate dehydrogenase: Nitsa_0195.

[ADP-LDmanHep biosynthesis, sedoheptulose-7P => ADP-LDmanHep (module M00064, complete in this genome)]
(1) Sedoheptulose 7-phosphate <=> D-glycero-beta-D-manno-Heptose 7-phosphate (R05645, EC 5.3.1.28). Catalysed by D-sedoheptulose 7-phosphate isomerase: Nitsa_1425.
(2) D-glycero-beta-D-manno-Heptose 7-phosphate => D-glycero-beta-D-manno-Heptose 1,7-bisphosphate. ATP + D-glycero-beta-D-manno-Heptose 7-phosphate <=> ADP + D-glycero-beta-D-manno-Heptose 1,7-bisphosphate (R05646, EC 2.7.1.167). Catalysed by D-beta-D-heptose 7-phosphate kinase / D-beta-D-heptose 1-phosphate adenosyltransferase: D-alpha (Nitsa_1426).
(3) D-glycero-beta-D-manno-Heptose 1,7-bisphosphate => D-glycero-beta-D-manno-Heptose 1-phosphate. D-glycero-beta-D-manno-Heptose 1,7-bisphosphate + H2O <=> D-glycero-beta-D-manno-Heptose 1-phosphate + Orthophosphate (R05647, EC 3.1.3.82). Catalysed by D-glycero-D-manno-heptose 1,7-bisphosphate phosphatase: Nitsa_1428.
(4) D-glycero-beta-D-manno-Heptose 1-phosphate => ADP-D-glycero-beta-D-manno-heptose. ATP + D-glycero-beta-D-manno-Heptose 1-phosphate <=> Diphosphate + ADP-D-glycero-beta-D-manno-heptose (R05644, EC 2.7.7.70). Catalysed by D-beta-D-heptose 7-phosphate kinase / D-beta-D-heptose 1-phosphate adenosyltransferase: D-alpha.
(5) ADP-D-glycero-beta-D-manno-heptose <=> ADP-L-glycero-beta-D-manno-heptose (R05176, EC 5.1.3.20). Catalysed by ADP-L-glycero-D-manno-heptose 6-epimerase: Nitsa_1427.

[CMP-KDO biosynthesis, ribulose-5P => CMP-KDO (module M00063, complete in this genome)]
(1) D-Ribulose 5-phosphate => D-Arabinose 5-phosphate. D-Arabinose 5-phosphate <=> D-Ribulose 5-phosphate (R01530, EC 5.3.1.13). Catalysed by arabinose-5-phosphate isomerase: Nitsa_0059.
(2) D-Arabinose 5-phosphate => 3-Deoxy-D-manno-octulosonate 8-phosphate. 3-Deoxy-D-manno-octulosonate 8-phosphate + Orthophosphate <=> Phosphoenolpyruvate + D-Arabinose 5-phosphate + H2O (R03254, EC 2.5.1.55). Catalysed by 2-dehydro-3-deoxyphosphooctonate aldolase (KDO 8-P synthase): Nitsa_0651.
(3) 3-Deoxy-D-manno-octulosonate 8-phosphate => 3-Deoxy-D-manno-octulosonate. 3-Deoxy-D-manno-octulosonate 8-phosphate + H2O <=> 3-Deoxy-D-manno-octulosonate + Orthophosphate (R03350, EC 3.1.3.45). Catalysed by 3-deoxy-D-manno-octulosonate 8-phosphate phosphatase (KDO 8-P phosphatase): Nitsa_0941.
(4) 3-Deoxy-D-manno-octulosonate => CMP-3-deoxy-D-manno-octulosonate. CTP + 3-Deoxy-D-manno-octulosonate <=> Diphosphate + CMP-3-deoxy-D-manno-octulosonate (R03351, EC 2.7.7.38). Catalysed by 3-deoxy-manno-octulosonate cytidylyltransferase (CMP-KDO synthetase): Nitsa_0721.

[dTDP-L-Rha biosynthesis, Glc-1P => dTDP-L-Rha (module M00793, complete in this genome)]
(1) D-Glucose 1-phosphate => dTDP-glucose. dTTP + D-Glucose 1-phosphate <=> Diphosphate + dTDP-glucose (R02328, EC 2.7.7.24). Catalysed by glucose-1-phosphate thymidylyltransferase: Nitsa_1407, Nitsa_1730.
(2) dTDP-glucose => dTDP-4-oxo-6-deoxy-D-glucose. dTDP-glucose <=> dTDP-4-oxo-6-deoxy-D-glucose + H2O (R06513, EC 4.2.1.46). Catalysed by dTDP-glucose 4,6-dehydratase: Nitsa_1410, Nitsa_1729.
(3) dTDP-4-oxo-6-deoxy-D-glucose <=> dTDP-4-dehydro-beta-L-rhamnose (R06514, EC 5.1.3.13). Catalysed by dTDP-4-dehydrorhamnose 3,5-epimerase: Nitsa_1408.
(4) dTDP-4-dehydro-beta-L-rhamnose => dTDP-L-rhamnose. dTDP-L-rhamnose + NADP+ <=> dTDP-4-dehydro-beta-L-rhamnose + NADPH + H+ (R02777, EC 1.1.1.133). Catalysed by dTDP-4-dehydrorhamnose reductase: Nitsa_1409.

[CDP-Abe biosynthesis, Glc-1P => CDP-Abe (module M01030, partly present)]
(1) D-Glucose 1-phosphate => CDP-glucose. CTP + D-Glucose 1-phosphate <=> Diphosphate + CDP-glucose (R00956, EC 2.7.7.33). Catalysed by glucose-1-phosphate cytidylyltransferase: Nitsa_2031.
(2) CDP-glucose => CDP-4-dehydro-6-deoxy-D-glucose. CDP-glucose <=> CDP-4-dehydro-6-deoxy-D-glucose + H2O (R02426, EC 4.2.1.45). Catalysed by CDP-glucose 4,6-dehydratase: Nitsa_2032.
(3) CDP-4-dehydro-6-deoxy-D-glucose => CDP-4-dehydro-3,6-dideoxy-D-glucose. CDP-4-dehydro-3,6-dideoxy-D-glucose + NAD+ + H2O <=> CDP-4-dehydro-6-deoxy-D-glucose + NADH + H+ (R03391, EC 1.17.1.1). Catalysed by CDP-4-dehydro-6-deoxyglucose reductase, E1: Nitsa_2037. Alternatively: CDP-4-dehydro-3,6-dideoxy-D-glucose + NADP+ + H2O <=> CDP-4-dehydro-6-deoxy-D-glucose + NADPH + H+ (R03392, EC 1.17.1.1). Catalysed by CDP-4-dehydro-6-deoxyglucose reductase, E1: Nitsa_2037.
(4) CDP-4-dehydro-3,6-dideoxy-D-glucose => CDP-abequose. Reaction R08711. No gene is listed for this step.

[UDP-Glc biosynthesis, Glc => UDP-Glc (module M00549, partly present)]
(1) alpha-D-Glucose => alpha-D-Glucose 6-phosphate. Reaction R01786 or R02189. No gene is listed for this step.
(2) alpha-D-Glucose 6-phosphate => D-Glucose 1-phosphate. D-Glucose 1-phosphate <=> alpha-D-Glucose 6-phosphate (R00959, EC 5.4.2.2). Catalysed by phosphoglucomutase: Nitsa_1006.
(3) D-Glucose 1-phosphate => UDP-glucose. UTP + D-Glucose 1-phosphate <=> Diphosphate + UDP-glucose (R00289, EC 2.7.7.9). Catalysed by UTP--glucose-1-phosphate uridylyltransferase: Nitsa_0627, Nitsa_1406.

[GDP-DDmanHep biosynthesis, sedoheptulose-7P => GDP-DDmanHep (module M01028, partly present)]
(1) Sedoheptulose 7-phosphate <=> D-glycero-alpha-D-manno-Heptose 7-phosphate (R09769, EC 5.3.1.28). Catalysed by D-sedoheptulose 7-phosphate isomerase: Nitsa_1425.
(2) D-glycero-alpha-D-manno-Heptose 7-phosphate => D-glycero-alpha-D-manno-Heptose 1,7-bisphosphate. Reaction R09770. No gene is listed for this step.
(3) D-glycero-alpha-D-manno-Heptose 1,7-bisphosphate => D-glycero-alpha-D-manno-Heptose 1-phosphate. D-glycero-alpha-D-manno-Heptose 1,7-bisphosphate + H2O <=> D-glycero-alpha-D-manno-Heptose 1-phosphate + Orthophosphate (R09771, EC 3.1.3.83). Catalysed by D-glycero-D-manno-heptose 1,7-bisphosphate phosphatase: Nitsa_1428.
(4) D-glycero-alpha-D-manno-Heptose 1-phosphate => GDP-D-glycero-alpha-D-manno-heptose. Reaction R09772. No gene is listed for this step.

[UDP-GalNAcA biosynthesis, UDP-GlcNAc => UDP-GalNAcA (module M01036, partly present)]
(1) UDP-N-acetyl-alpha-D-glucosamine => UDP-N-acetyl-2-amino-2-deoxy-D-glucuronate. UDP-N-acetyl-alpha-D-glucosamine + 2 NAD+ + H2O <=> UDP-N-acetyl-2-amino-2-deoxy-D-glucuronate + 2 NADH + 2 H+ (R00421, EC 1.1.1.136). Catalysed by UDP-N-acetyl-D-glucosamine/UDP-N-acetyl-D-galactosamine dehydrogenase: Nitsa_1731.
(2) UDP-N-acetyl-2-amino-2-deoxy-D-glucuronate <=> UDP-N-acetyl-D-galactosaminuronic acid. Reaction R08706. No gene is listed for this step.
(3) From the substrate of step 1: UDP-N-acetyl-alpha-D-glucosamine <=> UDP-N-acetyl-D-galactosamine. Reaction R00418. No gene is listed for this step.
(4) UDP-N-acetyl-D-galactosamine => UDP-N-acetyl-D-galactosaminuronic acid. UDP-N-acetyl-D-galactosamine + 2 NAD+ + H2O <=> UDP-N-acetyl-D-galactosaminuronic acid + 2 NADH + 2 H+ (R06894, EC 1.1.1.-). Catalysed by UDP-N-acetyl-D-glucosamine/UDP-N-acetyl-D-galactosamine dehydrogenase: Nitsa_1731.

[GDP-Man biosynthesis, Man => GDP-Man (module M01015, partly present)]
(1) D-Mannose => D-Mannose 6-phosphate. Reaction R01326. No gene is listed for this step.
(2) D-Mannose 6-phosphate <=> D-Mannose 1-phosphate (R01818, EC 5.4.2.8). Catalysed by phosphomannomutase: Nitsa_1405; mannose-1-phosphate guanylyltransferase / phosphomannomutase: Nitsa_0991.
(3) D-Mannose 1-phosphate => GDP-mannose. GTP + D-Mannose 1-phosphate <=> Diphosphate + GDP-mannose (R00885, EC 2.7.7.13). Catalysed by mannose-1-phosphate guanylyltransferase: Nitsa_1420; mannose-1-phosphate guanylyltransferase / phosphomannomutase: Nitsa_0991.

[Further reactions]
  UDP-N-acetyl-alpha-D-glucosamine => UDP-2-acetamido-4-dehydro-2,6-dideoxyglucose. UDP-N-acetyl-alpha-D-glucosamine <=> UDP-2-acetamido-4-dehydro-2,6-dideoxyglucose + H2O (R10266, EC 4.2.1.135). Catalysed by UDP-N-acetylglucosamine 4,6-dehydratase: Nitsa_1988.
  alpha-D-Galactose 1-phosphate => UDP-alpha-D-galactose. UDP-glucose + alpha-D-Galactose 1-phosphate <=> D-Glucose 1-phosphate + UDP-alpha-D-galactose (R00955, EC 2.7.7.12). Catalysed by UDPglucose--hexose-1-phosphate uridylyltransferase: Nitsa_0988.
  GDP-4-dehydro-6-deoxy-D-mannose => GDP-L-fucose. GDP-L-fucose + NADP+ <=> GDP-4-dehydro-6-deoxy-D-mannose + NADPH + H+ (R05692, EC 1.1.1.271). Catalysed by GDP-L-fucose synthase: Nitsa_2036.
  UDP-glucuronate <=> UDP-D-galacturonate (R01385, EC 5.1.3.6). Catalysed by UDP-glucuronate 4-epimerase: Nitsa_1999.
  UDP-N-acetyl-alpha-D-glucosamine <=> UDP-N-acetyl-D-mannosamine (R00420, EC 5.1.3.14). Catalysed by UDP-N-acetylglucosamine 2-epimerase (non-hydrolysing): Nitsa_1713.
  UDP-glucose <=> UDP-alpha-D-galactose (R00291, EC 5.1.3.2). Catalysed by UDP-glucose 4-epimerase: Nitsa_1404.
  alpha-D-Glucose 6-phosphate <=> D-Fructose 6-phosphate (R13199, EC 5.3.1.9). Catalysed by glucose-6-phosphate isomerase: Nitsa_1007.

[Modules complete in this genome]
  CMP-KDO biosynthesis, ribulose-5P => CMP-KDO (M00063)
  ADP-LDmanHep biosynthesis, sedoheptulose-7P => ADP-LDmanHep (M00064)
  dTDP-L-Rha biosynthesis, Glc-1P => dTDP-L-Rha (M00793)
  UDP-GlcNAc biosynthesis, prokaryotes, Fru-6P => UDP-GlcNAc (M00909)
  UDP-MurNAc biosynthesis, Fru-6P => UDP-MurNAc (M00995)
